# Glycerolipid metabolism - Alteromonas sp. B31-7
KEGG pathway altb00561
Organism: Alteromonas sp. B31-7 (Prokaryotes > Bacteria > other Gammaproteobacteria > Alteromonas)
The steps and any description are KEGG's general ones. This genome's genes are matched to them by orthology.
Only part of this genome's gene assignments is listed here.
Class: Metabolism > Lipid metabolism

## Acylglycerol degradation (module M00098, partly present)
1. Triacylglycerol => 1,2-Diacyl-sn-glycerol. Triacylglycerol + H2O <=> 1,2-Diacyl-sn-glycerol + Fatty acid (R02250, EC 3.1.1.3). Catalysed by TAG lipase / steryl ester hydrolase / phospholipase A2 / LPA acyltransferase: IUA53_07060.
2. 1,2-Diacyl-sn-glycerol => 1-Acylglycerol. 1,2-Diacyl-sn-glycerol + H2O <=> 1-Acylglycerol + Fatty acid (R02687, EC 3.1.1.3). Catalysed by TAG lipase / steryl ester hydrolase / phospholipase A2 / LPA acyltransferase: IUA53_07060.
3. 1-Acylglycerol => Glycerol. Reaction R01351.

## Further reactions
sn-Glycerol 3-phosphate => 1-Acyl-sn-glycerol 3-phosphate. sn-Glycerol 3-phosphate + Acyl-CoA <=> 1-Acyl-sn-glycerol 3-phosphate + CoA (R00851, EC 2.3.1.15). Catalysed by glycerol-3-phosphate O-acyltransferase: plsB (IUA53_19805).
1-Acyl-sn-glycerol 3-phosphate => Phosphatidate. Phosphatidate + CoA <=> 1-Acyl-sn-glycerol 3-phosphate + Acyl-CoA (R02241, EC 2.3.1.51). Catalysed by TAG lipase / steryl ester hydrolase / phospholipase A2 / LPA acyltransferase: IUA53_07060.
Glycerol => sn-Glycerol 3-phosphate. ATP + Glycerol <=> ADP + sn-Glycerol 3-phosphate (R00847, EC 2.7.1.30). Catalysed by glycerol kinase: glpK (IUA53_01205), glpK (IUA53_15850).
Acyl phosphate + sn-Glycerol 3-phosphate => 1-Acyl-sn-glycerol 3-phosphate. Acyl phosphate + sn-Glycerol 3-phosphate <=> 1-Acyl-sn-glycerol 3-phosphate + Orthophosphate (R12241, EC 2.3.1.275). Catalysed by acyl phosphate:glycerol-3-phosphate acyltransferase: plsY (IUA53_16705).
1,2-Diacyl-sn-glycerol => Phosphatidate. ATP + 1,2-Diacyl-sn-glycerol <=> ADP + Phosphatidate (R02240, EC 2.7.1.107). Catalysed by diacylglycerol kinase (ATP): IUA53_01520.
D-Glycerate => 3-Phospho-D-glycerate. ATP + D-Glycerate <=> ADP + 3-Phospho-D-glycerate (R01514, EC 2.7.1.31). Catalysed by D-glycerate 3-kinase: IUA53_10540.
Acyl-[acyl-carrier protein] => Acyl phosphate. Acyl-[acyl-carrier protein] + Orthophosphate <=> Acyl phosphate + Acyl-carrier protein (R12240, EC 2.3.1.274). Catalysed by phosphate acyltransferase: plsX (IUA53_10945).
